One subsystem of Gut microbiome atlas model msp_0446c, a genome-scale metabolic model of Oribacterium sinus (metagenomic species pangenome msp_0446c): 3 reactions.
The model file names no subsystems; reactions are grouped by the subsystem or pathway that their identifiers have in BiGG, VMH, KEGG or MetaCyc, so a group may be only a fragment of its pathway.

- H+ + Pyridoxamine phosphate + dTDP 1-ester with (6R)-5,6-dihydro-4-hydroxy-6-methyl-5-oxo-2H-pyran ⇌ Pyridoxal phosphate + dTDP-3-amino-2,3,6-trideoxy-D-threo-hexopyranos-4-ulose in the cytosol. rxn04480, no gene assigned.
- S-Adenosyl-L-methionine + dTDP-3-amino-2,3,6-trideoxy-D-threo-hexopyranos-4-ulose → S-Adenosyl-homocysteine + H+ + dTDP-3-amino-2,3,6-trideoxy-C-methyl-D-erythro-hexopyranos-4-ulose in the cytosol. rxn04476, no gene assigned.
- FMN + (S)-4-Hydroxymandelate → FMNH2 + 4-Hydroxybenzoylformate in the cytosol. rxn04482, no gene assigned.

Subsystem: Biosynthesis of vancomycin group antibiotics